# Degradation of aromatic compounds - Corynebacterium pseudotuberculosis C231
KEGG pathway cpq01220
Organism: Corynebacterium pseudotuberculosis C231 (Prokaryotes > Bacteria > Actinomycetota > Corynebacterium)
Projected from a reference pathway through KEGG orthologs, so not all of it need apply to this organism.
Class: Pathway map

Reactions
1-Hydroxymethylnaphthalene => 1-Naphthaldehyde. 1-Hydroxymethylnaphthalene + NAD+ <=> 1-Naphthaldehyde + NADH + H+ (R06917, EC 1.1.1.1). Catalysed by alcohol dehydrogenase, propanol-preferring: adhP (CPC231_09550).
(2-Naphthyl)methanol => 2-Naphthaldehyde. (2-Naphthyl)methanol + NAD+ <=> 2-Naphthaldehyde + NADH + H+ (R06927, EC 1.1.1.1). Catalysed by alcohol dehydrogenase, propanol-preferring: adhP.
